SRR9275141.asm1 (Gibbons-Lab/2021_microbiome_course_data): Glycine and Serine Metabolism
Organism: an organism or community that the file does not name
10 reactions and 13 genes.
The model file names no subsystems; reactions are grouped by the subsystem or pathway that their identifiers have in BiGG, VMH, KEGG or MetaCyc, so a group may be only a fragment of its pathway.

1. (S)-alpha-hydroxyglutarate dehydrogenase, EC 1.1.1.272, 1.1.1.399
   (S)-2-Hydroxyglutarate + NAD+ <-> 2-Oxoglutarate + H+ + NADH  (cytosol)
   Genes: k141_7_22
   MetaNetX MNXR95630

2. Glycerate kinase, EC 2.7.1.165, 2.7.1.31
   ATP + (R)-Glycerate -> D-Glycerate 2-phosphate + ADP + H+  (cytosol)
   Genes: k141_27_46
   Rhea 27377, 27378; KEGG R08572; MetaNetX MNXR100329

3. Homoserine dehydrogenase  NADH   irreversible, EC 1.1.1.3
   L-Aspartate 4-semialdehyde + H+ + NADH -> L-Homoserine + NAD+  (cytosol)
   Genes: k141_4_19
   Rhea 15757, 15758; KEGG R01773; MetaNetX MNXR100735

4. Phosphoglycerate dehydrogenase, EC 1.1.1.95
   3-Phospho-D-glycerate + NAD+ -> 3-Phosphohydroxypyruvate + H+ + NADH  (cytosol)
   Genes: k141_31_59 or k141_56_4 or k141_7_22 or (k141_31_59 and k141_7_22)
   Rhea 12641, 12642; KEGG R01513; MetaNetX MNXR102527

5. Phosphoserine transaminase, EC 2.6.1.52
   3-Phosphohydroxypyruvate + L-Glutamate -> 2-Oxoglutarate + O-Phospho-L-serine  (cytosol)
   Genes: k141_14_113
   Rhea 14329, 14330; KEGG R04173; MetaNetX MNXR103225

6. Phosphoserine phosphatase (L-serine), EC 3.1.3.3
   H2O + O-Phospho-L-serine -> Phosphate + L-Serine  (cytosol)
   Genes: k141_13_28 or k141_59_57 or (k141_30_73 and k141_59_57)
   Rhea 21208, 21209; KEGG R00582; MetaNetX MNXR103260

7. Glycine hydroxymethyltransferase, reversible, EC 2.1.2.1
   L-Serine + 5,6,7,8-Tetrahydrofolate <-> Glycine + H2O + 5,10-Methylenetetrahydrofolate  (cytosol)
   Genes: k141_42_58
   Rhea 15481, 15482; KEGG R00945; MetaNetX MNXR100142

8. L-serine deaminase, EC 4.3.1.15, 4.3.1.17, 4.3.1.19
   L-Serine -> Ammonium + Pyruvate  (cytosol)
   Genes: k141_42_41 or k141_6_2
   Rhea 19169, 19170; KEGG R00220, R00223; MetaNetX MNXR104339

9. D-serine deaminase, EC 4.3.1.18
   D-Serine -> Ammonium + Pyruvate  (cytosol)
   Genes: k141_42_41
   Rhea 13977, 13978; KEGG R00221; MetaNetX MNXR104338

10. L-threonine dehydrogenase, EC 1.1.1.103
   NAD+ + L-Threonine -> L-2-Amino-3-oxobutanoate + H+ + NADH  (cytosol)
   Genes: k141_14_98
   Rhea 13161, 13162; KEGG R01465; MetaNetX MNXR103402